Alanine and aspartate metabolism in Streptococcus agalactiae LMG 15092
Subsystem of AGORA2 Streptococcus agalactiae LMG 15092, a genome-scale metabolic model of Streptococcus agalactiae LMG 15092, version 2.01. It holds 8 reactions and 8 genes.

reaction | equation | compartment | EC | gene rule | PMID
ALAR: Alanine Racemase | L-alanine <=> D-alanine | cytosol | 5.1.1.1 | 1154821.3.2004.peg | -
ALAALA: D-alanine--D-alanine ligase (EC 6.3.2.4) | 2 D-alanine + ATP => ADP + D-Alanyl-D-alanine + H+ + phosphate | cytosol | 6.3.2.4 | - | -
NACASPAH: N-Acetyl-L-Aspartate Amidohydrolase | N-acetyl-L-aspartate(2-) + H2O => Acetate + L-aspartate | cytosol | 3.5.1.15 | SAG0088_RS112050 | -
ARGSSr: argininosuccinate synthase, reversible | L-aspartate + ATP + L-citrulline <=> AMP + N(omega)-(L-Arginino)succinate + H+ + Diphosphate | cytosol | 6.3.4.5 | 1154821.3.860_23.peg | -
ARGSL: Argininosuccinate Lyase | N(omega)-(L-Arginino)succinate <=> L-arginine + Fumarate | cytosol | 4.3.2.1 | 1154821.3.1544_25.peg or 1154821.3.861_26.peg | -
ASNS2: asparagine synthetase | L-aspartate + ATP + Ammonium => AMP + L-asparagine + H+ + Diphosphate | cytosol | 6.3.1.1 | 1154821.3.145.peg | -
r0127: L-Asparagine Amidohydrolase / Cyanoamino Acid Metabolism / Nitrogen Metabolism Ec:3.5.1.1 Ec:3.5.1.38 | L-asparagine + H2O => L-aspartate + Ammonium | cytosol | 3.5.1.38 | 1154821.3.1999_15.peg | -
ASPTA: Aspartate Transaminase | 2-Oxoglutarate + L-aspartate <=> L-glutamate + Oxaloacetate | cytosol | 2.6.1.1 | 1154821.3.983.peg | -